ST32116_grampos_2022gapclosed (jeremymchacon/comets_protocols): Alternate Carbon Metabolism
Organism: an organism or community that the file does not name
99 reactions and 121 genes.
The model file names no subsystems; reactions are grouped by the subsystem or pathway that their identifiers have in BiGG, VMH, KEGG or MetaCyc, so a group may be only a fragment of its pathway.

1. S-Propane-1,2-diol facilitated transport
   (S)-Propane-1,2-diol [extracellular space] <-> (S)-Propane-1,2-diol [cytosol]
   Genes: ST2774276131

2. Lacaldehyde reductase (S-propane-1,2-diol forming), EC 1.1.1.77
   H+ + L-Lactaldehyde + NADH <-> (S)-Propane-1,2-diol + NAD+  (cytosol)

3. 2hh24dd hydratase
   H2O + 2-Hydroxyhepta-2-4-dienedioate -> 2,4-Dihydroxyhept-2-enedioate  (cytosol)
   Genes: ST2774275084

4. 2,4-dihydroxyhept-2-ene-1,7-dioic acid aldolase, EC 4.1.2.52
   2,4-Dihydroxyhept-2-enedioate -> Pyruvate + Succinic semialdehyde  (cytosol)

5. Methylisocitrate lyase, EC 4.1.3.30
   Methylisocitrate <-> Pyruvate + Succinate  (cytosol)
   Genes: G_ST2774274436 or ST2774276601

6. 3-oxoacid CoA-transferase (Succinyl-CoA: 3-methylbutanoate)
   Succinyl-CoA + 3-Methylbutanoic acid <-> Succinate + Isovaleryl-CoA  (cytosol)

7. Arbutin 6-phosphate glucohydrolase, EC 3.2.1.86
   Arbutin 6-phosphate + H2O -> D-Glucose 6-phosphate + Hydroquinone  (cytosol)
   Genes: ST2774272416

8. Phosphoglucomutase, EC 5.4.2.5
   D-Glucose 1-phosphate <-> D-Glucose 6-phosphate  (cytosol)
   Genes: G_ST2774270019 or ST2774270896 or ST2774276362

9. Alpha,alpha-trehalose-phosphate synthase (UDP-forming), EC 2.4.1.15
   D-Glucose 6-phosphate + UDPglucose -> H+ + Alpha,alpha'-Trehalose 6-phosphate + UDP  (cytosol)
   Genes: ST2774273772

10. Trehalose-phosphatase, EC 3.1.3.12
   H2O + Alpha,alpha'-Trehalose 6-phosphate -> Phosphate + Trehalose  (cytosol)
   Genes: G_ST2774273767 or ST2774273772

11. Maltose trehalose isomerase, EC 5.4.99.16
   Trehalose <-> Maltose  (cytosol)
   Genes: G_ST2774274726 or ST2774274727

12. Amylomaltase (maltotriose), EC 2.4.1.25
   Maltose + Maltotriose -> D-Glucose + Maltotetraose  (cytosol)
   Genes: ST2774272407

13. Amylomaltase (maltotetraose), EC 2.4.1.25
   Maltose + Maltotetraose -> D-Glucose + Maltopentaose  (cytosol)
   Genes: ST2774272407

14. Amylomaltase (maltopentaose), EC 2.4.1.25
   Maltose + Maltopentaose -> D-Glucose + Maltohexaose  (cytosol)
   Genes: ST2774272407

15. Amylomaltase (maltohexaose), EC 2.4.1.25
   Maltose + Maltohexaose -> D-Glucose + Maltoheptaose  (cytosol)
   Genes: ST2774272407

16. Maltodextrin glucosidase (maltoheptaose), EC 3.2.1.20
   H2O + Maltoheptaose -> D-Glucose + Maltohexaose  (cytosol)
   Genes: ST2774270606

17. Maltodextrin glucosidase (maltohexaose), EC 3.2.1.20
   H2O + Maltohexaose -> D-Glucose + Maltopentaose  (cytosol)
   Genes: ST2774270606

18. Maltodextrin glucosidase (maltopentaose), EC 3.2.1.74
   H2O + Maltopentaose -> D-Glucose + Maltotetraose  (cytosol)
   Genes: ST2774270606

19. Maltodextrin glucosidase (maltotetraose)
   H2O + Maltotetraose -> D-Glucose + Maltotriose  (cytosol)
   Genes: ST2774270606

20. Maltodextrin glucosidase (maltotriose), EC 3.2.1.20
   H2O + Maltotriose -> D-Glucose + Maltose  (cytosol)
   Genes: ST2774270606

21. N-acetylmuramate 6-phosphate hydrolase, EC 4.2.1.126
   N-acetylmuramate 6-phosphate + H2O -> N-Acetyl-D-glucosamine 6-phosphate + D-Lactate  (cytosol)
   Genes: ST2774273791

22. N-acetylglucosamine-6-phosphate deacetylase, EC 3.5.1.25
   N-Acetyl-D-glucosamine 6-phosphate + H2O -> Acetate + D-Glucosamine 6-phosphate  (cytosol)
   Genes: ST2774273763

23. Glucosamine-6-phosphate deaminase, EC 3.5.99.6
   D-Glucosamine 6-phosphate + H2O -> D-Fructose 6-phosphate + Ammonium  (cytosol)
   Genes: ST2774274578

24. Mannose-6-phosphate isomerase, EC 5.3.1.8
   D-Mannose 6-phosphate <-> D-Fructose 6-phosphate  (cytosol)
   Genes: G_ST2774270463 or ST2774272694

25. Mannitol-1-phosphate 5-dehydrogenase, EC 1.1.1.17
   D-Mannitol 1-phosphate + NAD+ <-> D-Fructose 6-phosphate + H+ + NADH  (cytosol)

26. N-acetylmannosamine 6-phosphate epimerase, EC 5.1.3.9
   N-Acetyl-D-mannosamine 6-phosphate <-> N-Acetyl-D-glucosamine 6-phosphate  (cytosol)

27. N-Acetylneuraminate lyase, EC 4.1.3.3
   N-Acetylneuraminate -> N-Acetyl-D-mannosamine + Pyruvate  (cytosol)

28. N-acetyl-D-mannosamine kinase, EC 2.7.1.60
   N-Acetyl-D-mannosamine + ATP -> N-Acetyl-D-mannosamine 6-phosphate + ADP + H+  (cytosol)

29. Alcohol dehydrogenase (glycerol), EC 1.1.1.72
   D-Glyceraldehyde + H+ + NADH <-> Glycerol + NAD+  (cytosol)
   Genes: ST2774273898

30. Glycerol kinase, EC 2.7.1.30
   ATP + Glycerol -> ADP + Glycerol 3-phosphate + H+  (cytosol)
   Genes: G_ST2774275378 or ST2774276130

31. Glycerol-3-phosphatase, EC 3.1.3.21
   Glycerol 3-phosphate + H2O -> Glycerol + Phosphate  (cytosol)
   Genes: ST2774272155

32. Aldehyde dehydrogenase (phenylacetaldehyde, NAD), EC 1.2.1.5
   H2O + NAD+ + Phenylacetaldehyde <-> 2 H+ + NADH + Phenylacetic acid  (cytosol)
   Genes: G_ST2774271413 or ST2774271671

33. Phenylacetate-CoA ligase, EC 6.2.1.30
   ATP + CoA + Phenylacetic acid -> AMP + Phenylacetyl-CoA + Diphosphate  (cytosol)
   Genes: G_ST2774270758 or ST2774274321 or ST2774276413

34. Ring 1,2-phenylacetyl-CoA epoxidase (NADPH)
   H+ + NADPH + O2 + Phenylacetyl-CoA -> H2O + NADP+ + Ring 1,2-epoxyphenylacetyl-CoA  (cytosol)
   Genes: (G_ST2774273366 and ST2774273367 and ST2774273368 and ST2774273369) or (G_ST2774273365 and ST2774273366 and ST2774273367 and ST2774273368 and ST2774273369)

35. Ring 1,2-epoxyphenylacetyl-CoA isomerase (oxepin-CoA forming)
   Ring 1,2-epoxyphenylacetyl-CoA <-> 2-oxepin-2(3H)-ylideneacetyl-CoA  (cytosol)
   Genes: ST2774274485

36. Oxepin-CoA hydrolase/ 3-oxo-5,6-dehydrosuberyl-CoA semialdehyde dehydrogenase (NADP+)
   2-oxepin-2(3H)-ylideneacetyl-CoA + 2 H2O + NADP+ -> 3-oxo-5,6-dehydrosuberyl-CoA + 2 H+ + NADPH  (cytosol)
   Genes: ST2774275532

37. 3-oxo-5,6-dehydrosuberyl-CoA thiolase, EC 2.3.1.223
   3-oxo-5,6-dehydrosuberyl-CoA + CoA -> 2,3-dehydroadipyl-CoA + Acetyl-CoA  (cytosol)
   Genes: G_ST2774274485 and ST2774275910

38. 2,3-dehydroadipyl-CoA hydratase, EC 4.2.1.17
   2,3-dehydroadipyl-CoA + H2O <-> (3S)-3-Hydroxyadipyl-CoA  (cytosol)
   Genes: G_ST2774270755 or ST2774275246

39. 3-hydroxyadipyl-CoA dehydrogenase (NAD+), EC 1.1.1.35
   (3S)-3-Hydroxyadipyl-CoA + NAD+ <-> H+ + NADH + 3-Oxoadipyl-CoA  (cytosol)

40. Acetyl-CoA:acetoacetyl-CoA transferase, EC 2.8.3.8
   Acetoacetate + Acetyl-CoA -> Acetoacetyl-CoA + Acetate  (cytosol)
   Genes: ST2774271796

41. Acetyl-CoA:butyrate-CoA transferase, EC 2.8.3.8
   Acetyl-CoA + Butyrate (n-C4:0) -> Acetate + Butanoyl-CoA  (cytosol)
   Genes: ST2774271796

42. Acetyl-CoA:hexanoate-CoA transferase, EC 2.8.3.8
   Acetyl-CoA + Hexanoate (n-C6:0) -> Acetate + Hexanoyl-CoA (n-C6:0CoA)  (cytosol)
   Genes: ST2774271796

43. Aldehyde dehydrogenase (propanal, NADP)
   H2O + NADP+ + Propanal -> 2 H+ + NADPH + Propionate (n-C3:0)  (cytosol)
   Genes: ST2774270924

44. Propionate kinase, EC 2.7.2.15
   ADP + Propanoyl phosphate <-> ATP + Propionate (n-C3:0)  (cytosol)
   Genes: G_ST2774273767 or ST2774274719

45. Aldehyde dehydrogenase (butanal, NAD)
   Butanal + H2O + NAD+ -> Butyrate (n-C4:0) + 2 H+ + NADH  (cytosol)
   Genes: G_ST2774273088 or ST2774274256

46. Allantoate amidohydrolase, EC 3.5.3.9
   Allantoate + 2 H+ + 2 H2O -> CO2 + 2 Ammonium + (-)-Ureidoglycolate  (cytosol)
   Genes: ST2774272740

47. L-arabinose isomerase, EC 5.3.1.4
   L-Arabinose <-> L-Ribulose  (cytosol)
   Genes: ST2774276043

48. L-ribulokinase (L-ribulose), EC 2.7.1.16
   ATP + L-Ribulose -> ADP + H+ + L-Ribulose 5-phosphate  (cytosol)
   Genes: ST2774276045

49. L-ribulose-phosphate 4-epimerase, EC 5.1.3.4
   L-Ribulose 5-phosphate <-> D-Xylulose 5-phosphate  (cytosol)
   Genes: ST2774276044

50. Arginine deiminase, EC 3.5.3.6
   L-Arginine + H2O -> L-Citrulline + Ammonium  (cytosol)
   Genes: G_ST2774272079 or ST2774275189

51. 6-phospho-beta-glucosidase
   H2O + 6pgg c -> D-Glucose 6-phosphate + D-Glucose  (cytosol)
   Genes: ST2774272416

52. 3,5-cyclic-nucleotide phosphodiesterase
   H2O + Cyclic diguanosine monophosphate -> H+ + 5-Phosphoguanylyl(3->5)guanosine  (cytosol)
   Genes: G_ST2774270175 or ST2774272215 or ST2774272525 or ST2774273340 or ST2774274561 or ST2774274801 or ST2774275024 or ST2774275879

53. Cytidine hydrolase, EC 3.2.2.8
   Cytidine + H2O -> Cytosine + D-Ribose  (cytosol)
   Genes: ST2774270205

54. Ribokinase, EC 2.7.1.15
   ATP + D-Ribose -> ADP + H+ + Alpha-D-Ribose 5-phosphate  (cytosol)
   Genes: G_ST2774271738 or ST2774271830 or ST2774272309

55. 2-dehydro-3-deoxygluconokinase, EC 2.7.1.45
   2-Dehydro-3-deoxy-D-gluconate + ATP -> 2-Dehydro-3-deoxy-D-gluconate 6-phosphate + ADP + H+  (cytosol)
   Genes: ST2774270331

56. Dihydroxyacetone phosphotransferase, EC 2.7.1.121
   Dihydroxyacetone + Phosphoenolpyruvate -> Dihydroxyacetone phosphate + Pyruvate  (cytosol)
   Genes: (G_ST2774270802 and ST2774270803) or (G_ST2774270802 and ST2774270803 and ST2774270804) or (G_ST2774270802 and ST2774270803 and ST2774270804 and ST2774271158)

57. Tagatose-bisphosphate aldolase, EC 4.1.2.40
   D-Tagatose 1,6-biphosphate <-> Dihydroxyacetone phosphate + Glyceraldehyde 3-phosphate  (cytosol)
   Genes: ST2774270784

58. Deoxyribokinase, EC 2.7.1.15
   ATP + Deoxyribose -> 2-Deoxy-D-ribose 5-phosphate + ADP + H+  (cytosol)
   Genes: G_ST2774271738 or ST2774271830

59. Deoxyribose-phosphate aldolase, EC 4.1.2.4
   2-Deoxy-D-ribose 5-phosphate -> Acetaldehyde + Glyceraldehyde 3-phosphate  (cytosol)
   Genes: ST2774274255

60. Aldehyde dehydrogenase (acetaldehyde, NAD), EC 1.2.1.5
   Acetaldehyde + H2O + NAD+ -> Acetate + 2 H+ + NADH  (cytosol)
   Genes: G_ST2774270924 or ST2774271241 or ST2774271502 or ST2774273088 or ST2774273951 or ST2774274256

61. Aldehyde dehydrogenase (acetaldehyde, NADP), EC 1.2.1.5
   Acetaldehyde + H2O + NADP+ -> Acetate + 2 H+ + NADPH  (cytosol)
   Genes: ST2774270924

62. Phosphopentomutase 2 (deoxyribose), EC 5.4.2.7
   2-Deoxy-D-ribose 1-phosphate <-> 2-Deoxy-D-ribose 5-phosphate  (cytosol)

63. D(-)-tartrate dehydratase, EC 4.2.1.81
   D-tartrate -> H2O + Oxaloacetate  (cytosol)
   Genes: G_ST2774274409 or ST2774275130

64. Beta-fructofuranosidase, EC 3.2.1.26
   H2O + Sucrose 6-phosphate -> D-Fructose + D-Glucose 6-phosphate  (cytosol)

65. Hexokinase (D-fructose:ATP), EC 2.7.1.4
   ATP + D-Fructose -> ADP + D-Fructose 6-phosphate + H+  (cytosol)
   Genes: G_ST2774271214 or ST2774271722 or ST2774271738 or ST2774272412

66. Formyl-CoA Transferase, EC 2.8.3.16
   Formyl-CoA + Oxalate <-> Formate + Oxalyl-CoA  (cytosol)
   Genes: G_ST2774271514 or ST2774275608 or ST2774275614

67. Fructose-1-phosphate kinase, EC 2.7.1.56
   ATP + D-Fructose 1-phosphate -> ADP + D-Fructose 1,6-bisphosphate + H+  (cytosol)
   Genes: G_ST2774273762 or ST2774276033

68. A-galactosidase (melibiose), EC 3.2.1.22
   H2O + Melibiose -> D-Galactose + D-Glucose  (cytosol)
   Genes: ST2774270606

69. Galactokinase, EC 2.7.1.6
   ATP + D-Galactose <-> ADP + Alpha-D-Galactose 1-phosphate + H+  (cytosol)
   Genes: ST2774276161

70. Galactitol-1-phosphate dehydrogenase, EC 1.1.1.251, 1.1.1.
   Galactitol 1-phosphate + NAD+ <-> H+ + NADH + D-Tagatose 6-phosphate  (cytosol)

71. Phosphofructokinase, EC 2.7.1.56
   ATP + D-Tagatose 6-phosphate -> ADP + H+ + D-Tagatose 1,6-biphosphate  (cytosol)
   Genes: ST2774270784

72. Gluconokinase, EC 2.7.1.12
   ATP + D-Gluconate -> 6-Phospho-D-gluconate + ADP + H+  (cytosol)
   Genes: ST2774270297

73. Hydroxypyruvate isomerase, EC 5.3.1.22
   Hydroxypyruvate <-> 2-Hydroxy-3-oxopropanoate  (cytosol)
   Genes: ST2774275415

74. Tartronate semialdehyde reductase, EC 1.1.1.60
   2-Hydroxy-3-oxopropanoate + H+ + NADH <-> (R)-Glycerate + NAD+  (cytosol)
   Genes: ST2774275414

75. Hydroxypyruvate reductase (NADH), EC 1.1.1.81
   H+ + Hydroxypyruvate + NADH -> (R)-Glycerate + NAD+  (cytosol)
   Genes: ST2774270309

76. Ketoinositol reductase
   Myo-Inositol + NADP+ <-> H+ + NADPH + 2-Inosose  (cytosol)
   Genes: ST2774276787

77. B-galactosidase, EC 3.2.1.23
   H2O + Lactose -> D-Galactose + D-Glucose  (periplasm)

78. Lactaldehyde dehydrogenase, EC 1.2.1.22
   H2O + L-Lactaldehyde + NAD+ -> 2 H+ + L-Lactate + NADH  (cytosol)
   Genes: G_ST2774270924 or ST2774271241 or ST2774273088 or ST2774273898 or ST2774274256

79. Methylmalonyl-CoA mutase
   Succinyl-CoA -> (S)-Methylmalonyl-CoA  (cytosol)
   Genes: ST2774275534

80. Methylmalonyl-CoA epimerase, EC 5.1.99.1
   (R)-Methylmalonyl-CoA <-> (S)-Methylmalonyl-CoA  (cytosol)
   Genes: G_ST2774274698 or ST2774275628

81. Methylmalonyl-CoA mutase, EC 5.4.99.2
   Succinyl-CoA -> (R)-Methylmalonyl-CoA  (cytosol)
   Genes: G_ST2774274242 or ST2774275534 or (G_ST2774274170 and ST2774274224) or (G_ST2774275169 and ST2774275170)

82. Phosphoglycolate phosphatase, EC 3.1.3.18
   2-Phosphoglycolate + H2O -> Glycolate + Phosphate  (cytosol)
   Genes: G_ST2774271454 or ST2774276275 or ST2774276362

83. Glycolate oxidase
   Glycolate + Ubiquinone-8 -> Glyoxylate + Ubiquinol-8  (cytosol)
   Genes: G_ST2774271571 or ST2774272604

84. Glycolate oxidase
   Glycolate + Menaquinone 8 -> Glyoxylate + Menaquinol 8  (cytosol)
   Genes: G_ST2774271571 or ST2774272604

85. Glycolate oxidase
   2-Demethylmenaquinone 8 + Glycolate -> 2-Demethylmenaquinol 8 + Glyoxylate  (cytosol)
   Genes: G_ST2774271571 or ST2774272604

86. Phosphomannomutase, EC 5.4.2.8
   D-Mannose 1-phosphate <-> D-Mannose 6-phosphate  (cytosol)
   Genes: G_ST2774271152 or ST2774272697 or ST2774274108 or ST2774274264

87. Mannose 6-phosphate phosphatase
   H2O + D-Mannose 6-phosphate -> D-Mannose + Phosphate  (cytosol)
   Genes: ST2774271584

88. Hexokinase (D-mannose:ATP), EC 2.7.1.7
   ATP + D-Mannose -> ADP + H+ + D-Mannose 6-phosphate  (cytosol)
   Genes: ST2774271214

89. Phosphate acetyltransferase, EC 2.3.1.8
   Phosphate + Propanoyl-CoA -> CoA + Propanoyl phosphate  (cytosol)

90. Taurine dioxygenase, EC 1.14.11.17
   2-Oxoglutarate + O2 + Taurine -> Aminoacetaldehyde + CO2 + H+ + Sulfite + Succinate  (cytosol)
   Genes: ST2774275172

91. UDPglucose 4-epimerase, EC 5.1.3.2
   UDPglucose <-> UDPgalactose  (cytosol)
   Genes: G_ST2774270464 or ST2774272802 or ST2774272974 or ST2774274515 or ST2774275773 or ST2774276127 or ST2774276276

92. Uridine hydrolase, EC 3.2.2.3
   H2O + Uridine -> D-Ribose + Uracil  (cytosol)
   Genes: ST2774270205

93. Xylose isomerase, EC 5.3.1.5
   D-Xylose <-> D-Xylulose  (cytosol)

94. Xylulokinase, EC 2.7.1.17
   ATP + D-Xylulose -> ADP + H+ + D-Xylulose 5-phosphate  (cytosol)
   Genes: ST2774272258

95. Sucrose hydrolyzing enzyme, EC 3.2.1.48
   H2O + Sucrose -> D-Fructose + D-Glucose  (cytosol)

96. Gamma-glutamyl-gamma aminobutyric acid dehydrogenase, EC 1.2.1.-
   Gamma-glutamyl-gamma-butyraldehyde + H2O + NADP+ <-> Gamma-glutamyl-gamma aminobutyric acid + 2 H+ + NADPH  (cytosol)
   Genes: ST2774271241

97. Gamma-glutamyl-gamma-aminobutyric acid hydrolase, EC 3.5.1.94
   Gamma-glutamyl-gamma aminobutyric acid + H2O -> 4-Aminobutanoate + L-Glutamate  (cytosol)

98. Gamma glutamyl putrescine synthase, EC 6.3.1.11
   ATP + L-Glutamate + Putrescine -> ADP + Gamma-glutamyl-putrescine + H+ + Phosphate  (cytosol)

99. Gamma glutamyl putrescine oxidase
   Gamma-glutamyl-putrescine + H2O + O2 -> Gamma-glutamyl-gamma-butyraldehyde + Hydrogen peroxide + Ammonium  (cytosol)
   Genes: G_ST2774273748 or ST2774274963